One subsystem of Path2Models BMID000000141518, a genome-scale metabolic model of Paenibacillus mucilaginosus (strain KNP414): 9 reactions and 8 genes.
The model assigns no subsystems; reactions are grouped by the KEGG pathway of their KEGG reaction, so a group may be only a fragment of its pathway. Arrows are two-way because the pipeline did not curate directions.

reaction | equation | compartment | EC | gene rule | PMID
L-ribulose-5-phosphate 4-epimerase | D-xylulose 5-phosphate(2-) <=> L-ribulose 5-phosphate(2-) | intracellular | 5.1.3.4 | KNP414_01493 or MetaCyc_GJD1_1493_MONOMER | -
2,5-dioxopentanoate:NADP+ 5-oxidoreductase | H2O + NADP(+) + 2,5-dioxopentanoate <=> 2 H(+) + 2-oxoglutarate + NADPH | intracellular | 1.2.1.-, 1.2.1.26, 1.2.1.3 | KNP414_02599 | -
D-glucarate hydro-lyase | H2O + 2-dehydro-3-deoxy-D-glucarate(2-) <=> D-glucarate | intracellular | 4.2.1.40 | KNP414_04897 | -
D-Glucarate hydro-lyase | H2O + 5-dehydro-4-deoxy-D-glucarate(2-) <=> D-glucarate | intracellular | 4.2.1.40 | KNP414_04897 or MetaCyc_GJD1_4897_MONOMER | -
D-Glucuronolactone:NAD+ oxidoreductase | 3 H(+) + NADH(2-) + D-glucarate <=> D-glucurono-6,3-lactone + 2 H2O + NAD(+) | intracellular | 1.2.1.3 | KNP414_02599 | -
UDP-glucose:NAD+ 6-oxidoreductase | H2O + UDP-D-glucose(2-) + 2 NAD(+) <=> 3 H(+) + 2 NADH(2-) + UDP-alpha-D-glucuronate(3-) | intracellular | 1.1.1.22 | KNP414_00954 or KNP414_06725 | -
L-galactose:NAD+ 1-oxidoreductase | H(+) + NADH(2-) + L-galactono-1,4-lactone <=> L-galactopyranose + NAD(+) | intracellular | 1.1.1.122, 1.1.1.316 | KNP414_04626 | -
5-Dehydro-4-deoxy-D-glucarate tartronate-semialdehyde-lyase | pyruvate + 2-hydroxy-3-oxopropanoate <=> 5-dehydro-4-deoxy-D-glucarate(2-) | intracellular | 4.1.2.20 | - | -
galactarate hydro-lyase (5-dehydro-4-deoxy-D-glucarate-forming) | H2O + 5-dehydro-4-deoxy-D-glucarate(2-) <=> D-galactarate | intracellular | 4.2.1.42 | - | -

Subsystem: Ascorbate and aldarate metabolism